2026092.4 (emmamglass/Gardnerella_Pangenome): Pentose phosphate pathway
Organism: Bifidobacteriaceae bacterium GH005
13 reactions and 17 genes.
The model file names no subsystems; reactions are grouped by the subsystem or pathway that their identifiers have in BiGG, VMH, KEGG or MetaCyc, so a group may be only a fragment of its pathway.
Identifiers like stur:STURON_00823 are KEGG genes, often of other species, which seem to stand in for this genome's matching genes.

reaction | equation | compartment | EC | gene rule | PMID
Phosphoglucomutase | Ribose 1-phosphate <-> alpha-D-Ribose 5-phosphate | cytosol | 5.4.2.2, 5.4.2.7 | stur:STURON_00823 or gvh:HMPREF9231_1168 | -
Transketolase | D-Xylulose5-phosphate + alpha-D-Ribose 5-phosphate <-> Glyceraldehyde3-phosphate + Sedoheptulose7-phosphate | cytosol | 2.2.1.1 | gva:HMPREF0424_0902 or apv:Apar_0129 | -
Transaldolase | Glyceraldehyde3-phosphate + Sedoheptulose7-phosphate <-> D-fructose-6-phosphate + D-Erythrose4-phosphate | cytosol | 2.2.1.2 | gvg:HMPREF0421_20790 | -
D-Fructose 6-phosphate:D-glyceraldehyde-3-phosphate glycolaldehyde transferase | D-Xylulose5-phosphate + D-Erythrose4-phosphate <-> 6-O-phosphonato-beta-D-fructofuranose + Glyceraldehyde3-phosphate | cytosol | 2.2.1.1 | gva:HMPREF0424_0902 or apv:Apar_0129 | -
6-phosphoglucose dehydrogenase | beta-D-Glucose 6-phosphate + NADP <-> NADPH + H+ + 6-phospho-D-glucono-1-5-lactone | cytosol | 1.1.1.49 | gva:HMPREF0424_0185 | -
6-Phosphogluconolactonase | 6-phospho-D-glucono-1-5-lactone + H2O <-> 6-Phospho-D-gluconate + H+ | cytosol | 3.1.1.31 | gva:HMPREF0424_0183 | -
Phosphogluconate Dehydrogenase (Decarboxylating) | NADP + 6-Phospho-D-gluconate <-> NADPH + CO2 + D-Ribulose5-phosphate | cytosol | 1.1.1.351, 1.1.1.44 | gva:HMPREF0424_0180 or snu:SPNA45_01674 | -
5-phosphoribose isomerase | ribose-5-phosphate <-> D-Ribulose5-phosphate | cytosol | 5.3.1.6 | gva:HMPREF0424_0296 | -
Erythrose-4-Phosphate Epimerase | D-Ribulose5-phosphate <-> D-Xylulose5-phosphate | cytosol | 5.1.3.1 | gva:HMPREF0424_0803 | -
D-Xylulose 5-Phosphate D-Glyceraldehyde-3-Phosphate-Lyase (Adding Phosphate; Acetyl-Phosphate-Forming) | Phosphate + D-Xylulose5-phosphate -> H2O + Glyceraldehyde3-phosphate + Acetylphosphate | cytosol | 4.1.2.22, 4.1.2.9 | gvg:HMPREF0421_20576 | -
Ribokinase | ATP + D-Ribose <-> ADP + H+ + ribose-5-phosphate | cytosol | 2.7.1.15 | mbj:KQ51_01759 or gva:HMPREF0424_1334 or phau:PH4a_17015 | -
5-phosphoribose pyrophosphorylase | ribose-5-phosphate + ATP <-> PRPP + AMP + H+ | cytosol | 2.7.6.1 | gva:HMPREF0424_1015 or gva:HMPREF0424_1175 | -
Deoxyribokinase | deoxyribose-5-phosphate + ADP + H+ <-> Thyminose + ATP | cytosol | 2.7.1.15 | mbj:KQ51_01759 or gva:HMPREF0424_1334 or phau:PH4a_17015 | -

Genes: gva:HMPREF0424_0183, gvg:HMPREF0421_20790, stur:STURON_00823, gvh:HMPREF9231_1168, gva:HMPREF0424_1015, gva:HMPREF0424_1175, gva:HMPREF0424_0902, apv:Apar_0129, gva:HMPREF0424_0185, mbj:KQ51_01759, gva:HMPREF0424_1334, phau:PH4a_17015, gva:HMPREF0424_0180, snu:SPNA45_01674, gvg:HMPREF0421_20576, gva:HMPREF0424_0296, gva:HMPREF0424_0803